# Phenylalanine, tyrosine and tryptophan biosynthesis - Bacillus sp. BS34A
KEGG pathway bacl00400
Organism: Bacillus sp. BS34A (Prokaryotes > Bacteria > Bacilli > Bacillus)
Projected from a reference pathway through KEGG orthologs, so not all of it need apply to this organism.
Class: Metabolism > Amino acid metabolism

Shikimate pathway, phosphoenolpyruvate + erythrose-4P => chorismate (module M00022, complete in this genome):
1) Phosphoenolpyruvate + D-Erythrose 4-phosphate => 2-Dehydro-3-deoxy-D-arabino-heptonate 7-phosphate. Phosphoenolpyruvate + D-Erythrose 4-phosphate + H2O <=> 2-Dehydro-3-deoxy-D-arabino-heptonate 7-phosphate + Orthophosphate (R01826, EC 2.5.1.54). Catalysed by 3-deoxy-7-phosphoheptulonate synthase / chorismate mutase: aroA (BS34A_32420).
2) 2-Dehydro-3-deoxy-D-arabino-heptonate 7-phosphate => 3-Dehydroquinate. 2-Dehydro-3-deoxy-D-arabino-heptonate 7-phosphate <=> 3-Dehydroquinate + Orthophosphate (R03083, EC 4.2.3.4). Catalysed by 3-dehydroquinate synthase: aroB (BS34A_24990).
3) 3-Dehydroquinate <=> 3-Dehydroshikimate. 3-Dehydroquinate <=> 3-Dehydroshikimate + H2O (R03084, EC 4.2.1.10). Catalysed by 3-dehydroquinate dehydratase I: aroD (BS34A_25390); 3-dehydroquinate dehydratase II: yqhS (BS34A_26850).
4) 3-Dehydroshikimate <=> Shikimate. Shikimate + NADP+ <=> 3-Dehydroshikimate + NADPH + H+ (R02413, EC 1.1.1.25). Catalysed by shikimate dehydrogenase: aroE_2 (BS34A_28100).
5) Shikimate => Shikimate 3-phosphate. ATP + Shikimate <=> ADP + Shikimate 3-phosphate (R02412, EC 2.7.1.71). Catalysed by shikimate kinase: aroK (BS34A_03700).
6) Shikimate 3-phosphate <=> 5-O-(1-Carboxyvinyl)-3-phosphoshikimate. Phosphoenolpyruvate + Shikimate 3-phosphate <=> Orthophosphate + 5-O-(1-Carboxyvinyl)-3-phosphoshikimate (R03460, EC 2.5.1.19). Catalysed by 3-phosphoshikimate 1-carboxyvinyltransferase: aroE_1 (BS34A_24890).
7) 5-O-(1-Carboxyvinyl)-3-phosphoshikimate => Chorismate. 5-O-(1-Carboxyvinyl)-3-phosphoshikimate <=> Chorismate + Orthophosphate (R01714, EC 4.2.3.5). Catalysed by chorismate synthase: aroF (BS34A_25000).

Tryptophan biosynthesis, chorismate => tryptophan (module M00023, partly present):
1) Chorismate => Anthranilate. Chorismate + Ammonia <=> Anthranilate + Pyruvate + H2O (R00985, EC 4.1.3.27). Catalysed by anthranilate synthase component I: trpE (BS34A_24970). Alternatively: Chorismate + L-Glutamine <=> Anthranilate + Pyruvate + L-Glutamate (R00986, EC 4.1.3.27). Catalysed by anthranilate synthase component I: trpE.
2) Anthranilate <=> N-(5-Phospho-D-ribosyl)anthranilate. N-(5-Phospho-D-ribosyl)anthranilate + Diphosphate <=> Anthranilate + 5-Phospho-alpha-D-ribose 1-diphosphate (R01073, EC 2.4.2.18). Catalysed by anthranilate phosphoribosyltransferase: trpD (BS34A_24960).
3) N-(5-Phospho-D-ribosyl)anthranilate <=> 1-(2-Carboxyphenylamino)-1-deoxy-D-ribulose 5-phosphate (R03509, EC 5.3.1.24). Catalysed by phosphoribosylanthranilate isomerase: trpF (BS34A_24940).
4) 1-(2-Carboxyphenylamino)-1-deoxy-D-ribulose 5-phosphate <=> Indoleglycerol phosphate. 1-(2-Carboxyphenylamino)-1-deoxy-D-ribulose 5-phosphate <=> Indoleglycerol phosphate + CO2 + H2O (R03508, EC 4.1.1.48). Catalysed by indole-3-glycerol phosphate synthase: trpC (BS34A_24950).
5) Indoleglycerol phosphate <=> L-Tryptophan. L-Serine + Indoleglycerol phosphate <=> L-Tryptophan + D-Glyceraldehyde 3-phosphate + H2O (R02722, EC 4.2.1.20). Catalysed by tryptophan synthase alpha chain: trpA (BS34A_24920); tryptophan synthase beta chain: trpB (BS34A_24930).

Phenylalanine biosynthesis, chorismate => phenylpyruvate => phenylalanine (module M00024, partly present):
1) Chorismate <=> Prephenate (R01715, EC 5.4.99.5). Catalysed by chorismate mutase: aroH (BS34A_24980); chorismate mutase: BS34A_30450; 3-deoxy-7-phosphoheptulonate synthase / chorismate mutase: aroA.
2) Prephenate => Phenylpyruvate. Prephenate <=> Phenylpyruvate + H2O + CO2 (R01373, EC 4.2.1.51). Catalysed by prephenate dehydratase: pheA (BS34A_30440).
3) Phenylpyruvate <=> L-Phenylalanine. L-Phenylalanine + 2-Oxoglutarate <=> Phenylpyruvate + L-Glutamate (R00694, EC 2.6.1.1, 2.6.1.9). Catalysed by aspartate aminotransferase: aspB (BS34A_24650); histidinol-phosphate aminotransferase: hisC (BS34A_24910); aspartate aminotransferase: yhdR (BS34A_10770).

Tyrosine biosynthesis, chorismate => HPP => tyrosine (module M00025, partly present):
1) Chorismate <=> Prephenate. Reaction R01715 (aroH, BS34A_30450, aroA), as in step 1 of module M00024.
2) Prephenate <=> 3-(4-Hydroxyphenyl)pyruvate. Prephenate + NAD+ <=> 3-(4-Hydroxyphenyl)pyruvate + CO2 + NADH + H+ (R01728, EC 1.3.1.12). Catalysed by prephenate dehydrogenase: tyrA (BS34A_24900).
3) 3-(4-Hydroxyphenyl)pyruvate <=> L-Tyrosine. L-Tyrosine + 2-Oxoglutarate <=> 3-(4-Hydroxyphenyl)pyruvate + L-Glutamate (R00734, EC 2.6.1.1, 2.6.1.9). Catalysed by aspartate aminotransferase: aspB; histidinol-phosphate aminotransferase: hisC; aspartate aminotransferase: yhdR.

Further reactions:
* L-Arogenate => L-Phenylalanine. L-Arogenate <=> L-Phenylalanine + H2O + CO2 (R00691, EC 4.2.1.51). Catalysed by prephenate dehydratase: pheA.
* Indoleglycerol phosphate <=> Indole. Indoleglycerol phosphate <=> Indole + D-Glyceraldehyde 3-phosphate (R02340, EC 4.2.1.20). Catalysed by tryptophan synthase alpha chain: trpA; tryptophan synthase beta chain: trpB.
* Indole => L-Tryptophan. L-Serine + Indole <=> L-Tryptophan + H2O (R00674, EC 4.2.1.20). Catalysed by tryptophan synthase alpha chain: trpA; tryptophan synthase beta chain: trpB.

Modules complete in this genome:
* Shikimate pathway, phosphoenolpyruvate + erythrose-4P => chorismate (M00022)
